Pathway: Fluorobenzoate degradation - Pseudomonas aeruginosa M18
KEGG pathway paf00364
Organism: Pseudomonas aeruginosa M18 (Prokaryotes > Bacteria > other Gammaproteobacteria > Pseudomonas)
Derived from the reference map by orthology, which does not show that the pathway is active here.
Class: Metabolism > Xenobiotics biodegradation and metabolism

Reactions:
- 2-Fluorobenzoate => 2-Fluorocyclohexadiene-cis,cis-1,2-diol-1-carboxylate. 2-Fluorobenzoate + NADH + H+ + Oxygen <=> 2-Fluorocyclohexadiene-cis,cis-1,2-diol-1-carboxylate + NAD+ (R08100, EC 1.14.12.10). Catalysed by benzoate/toluate 1,2-dioxygenase subunit alpha: xylX (PAM18_2521); benzoate/toluate 1,2-dioxygenase subunit beta: xylY (PAM18_2522); benzoate/toluate 1,2-dioxygenase reductase component: xylZ (PAM18_2523).
- 2-Fluorobenzoate => 6-Fluorocyclohexadiene-cis,cis-1,2-diol-1-carboxylate. 2-Fluorobenzoate + NADH + H+ + Oxygen <=> 6-Fluorocyclohexadiene-cis,cis-1,2-diol-1-carboxylate + NAD+ (R08101, EC 1.14.12.10). Catalysed by benzoate/toluate 1,2-dioxygenase subunit alpha: xylX; benzoate/toluate 1,2-dioxygenase subunit beta: xylY; benzoate/toluate 1,2-dioxygenase reductase component: xylZ.
- 3-Fluorocatechol => 2-Fluoro-cis,cis-muconate. 3-Fluorocatechol + Oxygen <=> 2-Fluoro-cis,cis-muconate (R08114, EC 1.13.11.1). Catalysed by catechol 1,2-dioxygenase: catA (PAM18_2532).
- 4-Fluorocatechol => 3-Fluoro-cis,cis-muconate. 4-Fluorocatechol + Oxygen <=> 3-Fluoro-cis,cis-muconate (R08115, EC 1.13.11.1). Catalysed by catechol 1,2-dioxygenase: catA.
- 3-Fluoro-cis,cis-muconate <=> 4-Fluoromuconolactone (R08116, EC 5.5.1.1). Catalysed by muconate cycloisomerase: catB (PAM18_2530).
- 3-Fluorobenzoate => 3-Fluorocyclohexadiene-cis,cis-1,2-diol-1-carboxylate. 3-Fluorobenzoate + NADH + Oxygen + H+ <=> 3-Fluorocyclohexadiene-cis,cis-1,2-diol-1-carboxylate + NAD+ (R08108, EC 1.14.12.10). Catalysed by benzoate/toluate 1,2-dioxygenase subunit alpha: xylX; benzoate/toluate 1,2-dioxygenase subunit beta: xylY; benzoate/toluate 1,2-dioxygenase reductase component: xylZ.
- 3-Fluorocyclohexadiene-cis,cis-1,2-diol-1-carboxylate => 3-Fluorocatechol. 3-Fluorocyclohexadiene-cis,cis-1,2-diol-1-carboxylate + NAD+ <=> 3-Fluorocatechol + NADH + CO2 + H+ (R08111, EC 1.3.1.25). Catalysed by dihydroxycyclohexadiene carboxylate dehydrogenase: benD (PAM18_2524).
- 3-Fluorobenzoate => 5-Fluorocyclohexadiene-cis,cis-1,2-diol-1-carboxylate. 3-Fluorobenzoate + NADH + H+ + Oxygen <=> 5-Fluorocyclohexadiene-cis,cis-1,2-diol-1-carboxylate + NAD+ (R08109, EC 1.14.12.10). Catalysed by benzoate/toluate 1,2-dioxygenase subunit alpha: xylX; benzoate/toluate 1,2-dioxygenase subunit beta: xylY; benzoate/toluate 1,2-dioxygenase reductase component: xylZ.
- 5-Fluorocyclohexadiene-cis,cis-1,2-diol-1-carboxylate => 4-Fluorocatechol. 5-Fluorocyclohexadiene-cis,cis-1,2-diol-1-carboxylate + NAD+ <=> 4-Fluorocatechol + NADH + CO2 + H+ (R08112, EC 1.3.1.25). Catalysed by dihydroxycyclohexadiene carboxylate dehydrogenase: benD.
- 4-Fluorobenzoate => 4-Fluorocyclohexadiene-cis,cis-1,2-diol-1-carboxylate. 4-Fluorobenzoate + NADH + H+ + Oxygen <=> 4-Fluorocyclohexadiene-cis,cis-1,2-diol-1-carboxylate + NAD+ (R08110, EC 1.14.12.10). Catalysed by benzoate/toluate 1,2-dioxygenase subunit alpha: xylX; benzoate/toluate 1,2-dioxygenase subunit beta: xylY; benzoate/toluate 1,2-dioxygenase reductase component: xylZ.
- 4-Fluorocyclohexadiene-cis,cis-1,2-diol-1-carboxylate => 4-Fluorocatechol. 4-Fluorocyclohexadiene-cis,cis-1,2-diol-1-carboxylate + NAD+ <=> 4-Fluorocatechol + NADH + CO2 + H+ (R08113, EC 1.3.1.25). Catalysed by dihydroxycyclohexadiene carboxylate dehydrogenase: benD.
